AGORA2 Streptococcus pneumoniae 2070425: Glutathione metabolism
Organism: Streptococcus pneumoniae 2070425
5 reactions and 3 genes.

1. Alanyl Aminopeptidase (Cys-Gly) (AMPTASECG), EC 3.4.11.1, 3.4.11.2, 3.4.11.23, 3.4.13.-, 3.4.13.18
   L-cysteinylglycine + Water → L-cysteine + Glycine  (cytosol)
   Genes: AMCSP05_RS08310 or AMCSP05_RS04415
   Rhea 28786; KEGG R00899; MetaNetX MNXR95828

2. Gamma-Glutamylcysteine Synthetase (GLUCYS), EC 6.3.2.2
   ATP + L-cysteine + L-glutamate → ADP + gamma-L-Glutamyl-L-cysteine + proton + hydrogenphosphate  (cytosol)
   Rhea 13288; KEGG R00894; MetaNetX MNXR100074

3. Glutathione Synthetase (GTHS), EC 6.3.2.3
   ATP + gamma-L-Glutamyl-L-cysteine + Glycine → ADP + Reduced glutathione + proton + hydrogenphosphate  (cytosol)
   Rhea 13560; KEGG R00497; MetaNetX MNXR100450

4. glutathione disulfide reductase (GTHRD), EC 1.8.1.7
   2 Reduced glutathione + Nicotinamide adenine dinucleotide phosphate ⇌ Oxidized glutathione + proton + Nicotinamide adenine dinucleotide phosphate - reduced  (cytosol)
   Genes: AMCSP05_RS06930
   MetaNetX MNXR2826

5. Gamma-glutamyltransferase (GGTA), EC 2.3.2.2
   L-cysteinylglycine + L-glutamate → Reduced glutathione + Water  (cytosol)
   MetaNetX MNXR31648